166501.0 (lanl/friendlyNets): Biotin metabolism
Organism: Thermobaculum terrenum
6 reactions and 1 gene.
The model file names no subsystems; reactions are grouped by the subsystem or pathway that their identifiers have in BiGG, VMH, KEGG or MetaCyc, so a group may be only a fragment of its pathway.

1. Biotin:CoA ligase (AMP-forming), EC 6.2.1.11, 6.3.4.10, 6.3.4.11
   BIOT + ATP => PPi + Biotinyl-5-AMP  (cytosol)
   Genes: ACZ40926.1

2. Biotinyl-5'-AMP:apo-[carboxylase] ligase (AMP-forming), EC 6.3.4.10, 6.3.4.11, 6.3.4.15
   Biotinyl-5-AMP + Apo-[carboxylase] <=> AMP + H+ + Holo-[carboxylase]  (cytosol)
   Genes: ACZ40926.1

3. pimelyl-[acyl-carrier protein] methyl ester hydrolase, EC 3.1.1.85
   O-[S-(6-methoxycarbonylhexanoyl)pantetheine-4'-phosphoryl]-L-serine(1-) residue + H2O => Methanol + 7-Hydroxy-7-oxoheptanoyl-[acyl-carrier protein]  (cytosol)

4. RXN-11484, EC 2.3.1.47
   L-Alanine + H+ + 7-Hydroxy-7-oxoheptanoyl-[acyl-carrier protein] => CO2 + 8-Amino-7-oxononanoate + ACP  (cytosol)

5. S-Adenosyl-L-methionine:8-amino-7-oxononanoate aminotransferase, EC 2.6.1.62
   8-Amino-7-oxononanoate + S-Adenosyl-L-methionine => 7-8-Diaminononanoate + S-Adenosyl-4-methylthio-2-oxobutanoate  (cytosol)

6. 7,8-Diaminononanoate:carbon-dioxide cyclo-ligase, EC 6.3.3.3
   ATP + CO2 + 7-8-Diaminononanoate => ADP + Phosphate + 3 H+ + Dethiobiotin  (cytosol)